AGORA2 Clostridioides difficile 2007855: Pyrimidine synthesis
Organism: Clostridioides difficile 2007855
9 reactions and 16 genes.

- 2 ATP + L-glutamine + H2O + Bicarbonate -> 2 ADP + Carbamoyl phosphate + L-glutamate + 2 H+ + phosphate in the cytosol. Carbamoyl-Phosphate Synthase (Glutamine-Hydrolysing) (EC 6.3.5.5), encoded by 699033.6.3697_1.peg or 699033.6.3699_4.peg or 699033.6.3700_1.peg or 699033.6.3701_4.peg.
- L-aspartate + Carbamoyl phosphate -> N-Carbamoyl-L-aspartate + H+ + phosphate in the cytosol. aspartate carbamoyltransferase (EC 2.1.3.2), encoded by 699033.6.204_5.peg.
- (S)-dihydroorotate + H2O <-> N-Carbamoyl-L-aspartate + H+ in the cytosol. Dihydroorotase (EC 3.5.2.3), encoded by 699033.6.1479_6.peg.
- Orotate + 5-Phospho-alpha-D-ribose 1-diphosphate -> Orotidine 5-phosphate + Diphosphate in the cytosol. Orotidine-5-phosphate pyrophosphate phosphoribosyltransferase (EC 2.4.2.10), encoded by 699033.6.207_13.peg.
- H+ + Orotidine 5-phosphate -> CO2 + UMP in the cytosol. Orotidine-5-Phosphate Decarboxylase (EC 4.1.1.23), encoded by 699033.6.3702_14.peg.
- ATP + Uridine -> ADP + H+ + UMP in the cytosol. Uridine Kinase (ATP:Uridine) (EC 2.7.1.213, 2.7.1.48), encoded by Clostridium_difficile_2007855.RAST.CDS.523.
- GTP + Uridine -> GDP + H+ + UMP in the cytosol. uridine kinase (GTP:Uridine) (EC 2.7.1.48), encoded by Clostridium_difficile_2007855.RAST.CDS.523.
- ITP(3-) + Uridine -> H+ + IDP(3-) + UMP in the cytosol. uridine kinase (ITP:Uridine) (EC 2.7.1.48), encoded by Clostridium_difficile_2007855.RAST.CDS.523.
- alpha-D-Ribose 5-phosphate + uracil <-> H2O + Pseudouridine 5-phosphate in the cytosol. yUMP synthetase (EC 4.2.1.70), encoded by (Clostridium_difficile_2007855.RAST.CDS.1239 and (Clostridium_difficile_2007855.RAST.CDS.118 or Clostridium_difficile_2007855.RAST.CDS.1818)) or unknown genes and (Clostridium_difficile_2007855.RAST.CDS.411 or Clostridium_difficile_2007855.RAST.CDS.409) and Clostridium_difficile_2007855.RAST.CDS.2042 and unknown gene and Clostridium_difficile_2007855.RAST.CDS.2597).